Purine catabolism in Prevotella intermedia 17
Subsystem of AGORA 1.03 Prevotella intermedia 17, a genome-scale metabolic model of Prevotella intermedia 17. It holds 10 reactions and 10 genes.

1. 5aizc decarboxylase (5AIZCDC)
   5-amino-1-(5-phospho-D-ribosyl)imidazole-4-carboxylate + H+ -> 5-amino-1-(5-phospho-D-ribosyl)imidazole + CO2  (cytosol)
   Genes: ((g.26179.CDS.1230)) or ((g.26179.CDS.1230))

2. 5-Nucleotidase (IMP) (NTD11), EC 3.1.3.5, 3.1.3.99
   H2O + IMP -> Inosine + phosphate  (cytosol)
   Genes: g.26179.CDS.1192 or g.26179.CDS.1460 or g.26179.CDS.1644

3. Purine-Nucleoside Phosphorylase (Inosine) (PUNP5), EC 2.4.2.1, 2.4.2.15
   Inosine + phosphate <-> Hypoxanthine + alpha-D-Ribose 1-phosphate  (cytosol)
   Genes: g.26179.CDS.1805 or g.26179.CDS.2434

4. Purine-Nucleoside Phosphorylase (Deoxyinosine) (PUNP6), EC 2.4.2.1, 2.4.2.4
   Deoxyinosine + phosphate <-> 2-Deoxy-D-ribose 1-phosphate + Hypoxanthine  (cytosol)
   Genes: g.26179.CDS.2434 or g.26179.CDS.1805

5. Purine-Nucleoside Phosphorylase (Deoxyadenosine) (PUNP2), EC 2.4.2.1
   2-deoxyadenosine + phosphate <-> 2-Deoxy-D-ribose 1-phosphate + Adenine  (cytosol)
   Genes: g.26179.CDS.1805 or g.26179.CDS.2434

6. Purine-Nucleoside Phosphorylase (Deoxyguanosine) (PUNP4), EC 2.4.2.1, 2.4.2.4
   Deoxyguanosine + phosphate <-> 2-Deoxy-D-ribose 1-phosphate + Guanine  (cytosol)
   Genes: g.26179.CDS.2434 or g.26179.CDS.1805

7. Guanine Deaminase (GUAD), EC 3.5.4.3
   Guanine + H2O + H+ -> Ammonium + Xanthine  (cytosol)
   Genes: g.26179.CDS.1661

8. Xanthine phosphoribosyltransferase, reversible (XPPTr)
   Diphosphate + Xanthosine 5-phosphate <-> 5-Phospho-alpha-D-ribose 1-diphosphate + Xanthine  (cytosol)
   Genes: ((g.26179.CDS.1348)) or ((g.26179.CDS.2264))

9. Purine-Nucleoside Phosphorylase (Guanosine) (PUNP3), EC 2.4.2.1, 2.4.2.15
   Guanosine + phosphate <-> Guanine + alpha-D-Ribose 1-phosphate  (cytosol)
   Genes: g.26179.CDS.2434 or g.26179.CDS.1805

10. Ureidoglycine aminohydrolase (URDGLYAH)
   H2O + Ureidoglycine <-> Ammonium + (-)-Ureidoglycolate  (cytosol)
   Genes: g.26179.CDS.2118